One subsystem of Escherichia_albertii_Metacyc (JunGeng/Microbiota-D3), a genome-scale metabolic model of Escherichia albertii: 7 reactions and 11 genes.

1. fructose-bisphosphate aldolase;fructose-1,6-bisphosphate aldolase;D-fructose-1,6-bisphosphate D-glyceraldehyde-3-phosphate-lyase (glycerone-phosphate-forming);fructose bisphosphate aldolase;D-fructose 1,6-bisphosphate aldolase, EC 4.1.2.13
   beta-D-fructose 1,6-bisphosphate <-> glycerone phosphate + D-glyceraldehyde 3-phosphate  (system)
   Genes: fbaA or fbaB

2. transketolase;D-fructose 6-phosphate:D-glyceraldehyde-3-phosphate glycolaldehydetransferase, EC 2.2.1.1
   D-erythrose 4-phosphate + D-xylulose 5-phosphate <-> beta-D-fructofuranose 6-phosphate + D-glyceraldehyde 3-phosphate  (system)
   Genes: WP_000098636.1 or WP_032278698.1 or WP_113623203.1

3. 6-phosphofructokinase;6-phosphofructose kinase, EC 2.7.1.11
   ATP + beta-D-fructofuranose 6-phosphate -> ADP + beta-D-fructose 1,6-bisphosphate + H+  (system)
   Genes: WP_000251716.1 or pfkA

4. transaldolase, EC 2.2.1.2
   Sedoheptulose7-phosphate + D-glyceraldehyde 3-phosphate <-> D-erythrose 4-phosphate + beta-D-fructofuranose 6-phosphate  (system)
   Genes: tal or WP_001003733.1

5. transketolase;sedoheptulose-7-phosphate:D-glyceraldehyde-3-phosphate glycoaldehyde transferase, EC 2.2.1.1
   Sedoheptulose7-phosphate + D-glyceraldehyde 3-phosphate <-> ribose-5-phosphate + D-xylulose 5-phosphate  (system)
   Genes: WP_000098636.1 or WP_032278698.1 or WP_113623203.1

6. ribose-5-phosphate isomerase;ribose-5-phosphate isomerase A;ribose 5-phosphate isomerase, EC 5.3.1.6
   ribose-5-phosphate <-> D-ribulose 5-phosphate  (system)
   Genes: rpiA

7. ribulose-phosphate 3-epimerase;ribulose phosphate 3-epimerase;pentose-5-phosphate 3-epimerase, EC 5.1.3.1
   D-ribulose 5-phosphate <-> D-xylulose 5-phosphate  (system)
   Genes: WP_059228569.1

Subsystem: formaldehyde assimilation II (assimilatory RuMP Cycle)